# Pantothenate and CoA biosynthesis - Streptococcus pyogenes MGAS9429 (serotype M12)
KEGG pathway spk00770
Organism: Streptococcus pyogenes MGAS9429 (serotype M12) (Prokaryotes > Bacteria > Bacilli > Streptococcus)
Genes are placed on KEGG's reference pathway by orthology. The organism may not use every step.
Class: Metabolism > Metabolism of cofactors and vitamins

## Coenzyme A biosynthesis, pantothenate => CoA (module M00120, complete in this genome)
1) Pantothenate => D-4'-Phosphopantothenate. ATP + Pantothenate <=> ADP + D-4'-Phosphopantothenate (R03018, EC 2.7.1.33). Catalysed by type I pantothenate kinase: coaA (MGAS9429_Spy1048).
2) D-4'-Phosphopantothenate => (R)-4'-Phosphopantothenoyl-L-cysteine. CTP + D-4'-Phosphopantothenate + L-Cysteine <=> CMP + Diphosphate + (R)-4'-Phosphopantothenoyl-L-cysteine (R04231, EC 6.3.2.5). Catalysed by phosphopantothenate---cysteine ligase (CTP): dpfB (MGAS9429_Spy1038).
3) (R)-4'-Phosphopantothenoyl-L-cysteine => Pantetheine 4'-phosphate. (R)-4'-Phosphopantothenoyl-L-cysteine <=> Pantetheine 4'-phosphate + CO2 (R03269, EC 4.1.1.36). Catalysed by phosphopantothenoylcysteine decarboxylase: dfp (MGAS9429_Spy1039).
4) Pantetheine 4'-phosphate <=> Dephospho-CoA. ATP + Pantetheine 4'-phosphate <=> Diphosphate + Dephospho-CoA (R03035, EC 2.7.7.3). Catalysed by pantetheine-phosphate adenylyltransferase: MGAS9429_Spy1261.
5) Dephospho-CoA => CoA. ATP + Dephospho-CoA <=> ADP + CoA (R00130, EC 2.7.1.24). Catalysed by dephospho-CoA kinase: MGAS9429_Spy0408.

## Further reactions
* 2-Dehydropantoate <=> (R)-Pantoate. (R)-Pantoate + NADP+ <=> 2-Dehydropantoate + NADPH + H+ (R02472, EC 1.1.1.169). Catalysed by 2-dehydropantoate 2-reductase: apbA (MGAS9429_Spy0714).
* L-Valine <=> 3-Methyl-2-oxobutanoic acid. L-Valine + 2-Oxoglutarate <=> 3-Methyl-2-oxobutanoic acid + L-Glutamate (R01214, EC 2.6.1.42). Catalysed by branched-chain amino acid aminotransferase: bcaT (MGAS9429_Spy0769).
* CoA + Apo-[acyl-carrier protein] => Acyl-carrier protein + Adenosine 3',5'-bisphosphate. CoA + Apo-[acyl-carrier protein] <=> Adenosine 3',5'-bisphosphate + Acyl-carrier protein (R01625, EC 2.7.8.7). Catalysed by holo-[acyl-carrier protein] synthase: alr (MGAS9429_Spy1537).
* Pantetheine => Pantetheine 4'-phosphate. ATP + Pantetheine <=> ADP + Pantetheine 4'-phosphate (R02971, EC 2.7.1.33). Catalysed by type I pantothenate kinase: coaA.
* N-((R)-Pantothenoyl)-L-cysteine => (R)-4'-Phosphopantothenoyl-L-cysteine. ATP + N-((R)-Pantothenoyl)-L-cysteine <=> ADP + (R)-4'-Phosphopantothenoyl-L-cysteine (R04391, EC 2.7.1.33). Catalysed by type I pantothenate kinase: coaA.

## Modules complete in this genome
* Coenzyme A biosynthesis, pantothenate => CoA (M00120)
